A KEGG organism pathway
Organism: Rhodococcus sp. PBTS 1 (Prokaryotes > Bacteria > Actinomycetota > Rhodococcus)
Derived from the reference map by orthology, which does not show that the pathway is active here.

[Reactions]
L-Selenocysteine => L-Alanine + Hydrogen selenide. L-Selenocysteine + Reduced acceptor <=> Hydrogen selenide + L-Alanine + Acceptor (R03599, EC 4.4.1.16). Catalysed by cysteine desulfurase / selenocysteine lyase: csd_1 (A3Q40_01659).
Selenate => Adenylyl selenate. ATP + Selenate <=> Diphosphate + Adenylyl selenate (R04929, EC 2.7.7.4). Catalysed by bifunctional enzyme CysN/CysC: cysNC (A3Q40_01057); sulfate adenylyltransferase subunit 2: cysD (A3Q40_01058).
L-Selenocysteine => L-Selenocystathionine. O-Phosphorylhomoserine + L-Selenocysteine <=> L-Selenocystathionine + Orthophosphate (R04944, EC 2.5.1.48). Catalysed by cystathionine gamma-synthase: metB (A3Q40_02403).
Selenohomocysteine => L-Selenomethionine. Selenohomocysteine + 5-Methyltetrahydropteroyltri-L-glutamate <=> L-Selenomethionine + Tetrahydropteroyltri-L-glutamate (R09365, EC 2.1.1.13). Catalysed by 5-methyltetrahydrofolate--homocysteine methyltransferase: metH (A3Q40_01714).
L-Selenomethionine => Selenomethionyl-tRNA(Met). ATP + L-Selenomethionine + tRNA(Met) <=> AMP + Diphosphate + Selenomethionyl-tRNA(Met) (R04773, EC 6.1.1.10). Catalysed by methionyl-tRNA synthetase: metG (A3Q40_02554).
L-Selenocysteine => L-Selenocystathionine. O-Succinyl-L-homoserine + L-Selenocysteine <=> L-Selenocystathionine + Succinate (R04946, EC 2.5.1.48). Catalysed by cystathionine gamma-synthase: metB.
Selenite => Hydrogen selenide. Hydrogen selenide + 3 NADP+ + 3 H2O <=> Selenite + 3 NADPH + 5 H+ (R03596, EC 1.8.1.9). Catalysed by thioredoxin reductase (NADPH): trxB_3 (A3Q40_02955), trxB_4 (A3Q40_03774), trxB_1 (A3Q40_00145).
Methylselenic acid => Methaneselenol. 2 NADPH + 2 H+ + Methylselenic acid <=> 2 NADP+ + 2 H2O + Methaneselenol (R09372, EC 1.8.1.9). Catalysed by thioredoxin reductase (NADPH): trxB_3, trxB_4, trxB_1.

The pathway described above: Selenocompound metabolism - Rhodococcus sp. PBTS 1
KEGG pathway rhu00450
Class: Metabolism > Metabolism of other amino acids
